Aminosugar metabolism in Prevotella intermedia ATCC 25611 = DSM 20706
Subsystem of AGORA 1.03 Prevotella intermedia ATCC 25611 = DSM 20706, a genome-scale metabolic model of Prevotella intermedia ATCC 25611 = DSM 20706. It holds 9 reactions and 9 genes.

1. N-Acetyl-D-glucosamine amidohydrolase (ACGAMH)
   N-acetyl-D-glucosamine + H2O → acetate + D-Glucosamine  (cytosol)
   Genes: g.207239.CDS.728

2. CDPglucose 4,6-hydro-lyase (CDPGHL)
   CDPglucose → CDP-4-dehydro-6-deoxy-D-glucose + H2O  (cytosol)
   Genes: g.207239.CDS.929

3. Glutamine-Fructose-6-Phosphate Transaminase (GF6PTA), EC 2.6.1.16
   D-Fructose 6-phosphate + L-glutamine → D-Glucosamine 6-phosphate + L-glutamate(1-)  (cytosol)
   Genes: g.207239.CDS.398

4. UDP-N-Acetylglucosamine Diphosphorylase (UAGDP), EC 2.7.7.23
   N-Acetyl-D-glucosamine 1-phosphate + H+ + UTP → Diphosphate + UDP-N-acetyl-alpha-D-glucosamine(2-)  (cytosol)
   Genes: unknown gene

5. UDP-N-acetylglucosamine 2-epimerase (UAG2E), EC 5.1.3.14
   UDP-N-acetyl-alpha-D-glucosamine(2-) ⇌ UDP-N-acetyl-D-mannosamine  (cytosol)
   Genes: g.207239.CDS.863 or g.207239.CDS.122

6. UDP-N-acetyl-D-glucosamine 2-epimerase (Hydrolysis) (UAG2EMA), EC 3.2.1.183, 5.1.3.14, 5.1.3.7
   H2O + UDP-N-acetyl-alpha-D-glucosamine(2-) ⇌ N-acetyl-D-mannosamine + H+ + UDP  (cytosol)
   Genes: g.207239.CDS.122 or g.207239.CDS.863

7. UDP-N-Acetylglucosamine 4-Epimerase (UAG4E), EC 5.1.3.2, 5.1.3.7
   UDP-N-acetyl-alpha-D-glucosamine(2-) ⇌ UDP-N-acetyl-D-galactosamine(2-)  (cytosol)
   Genes: g.207239.CDS.220

8. UDP-N-acetylglucosamine acyltransferase (UAGAAT), EC 2.3.1.129
   (R)-3-Hydroxytetradecanoyl-[acyl-carrier protein] + UDP-N-acetyl-alpha-D-glucosamine(2-) ⇌ acyl carrier protein + UDP-3-O-(3-hydroxytetradecanoyl)-N-acetylglucosamine  (cytosol)
   Genes: g.207239.CDS.534 or g.207239.CDS.681

9. UDP-N-acetylglucosamine 1-carboxyvinyltransferase (EC 2.5.1.7) (UAGCVT_r)
   Phosphoenolpyruvate + UDP-N-acetyl-alpha-D-glucosamine(2-) ⇌ phosphate + UDP-N-acetyl-3-O-(1-carboxyvinyl)-D-glucosamine  (cytosol)
   Genes: g.207239.CDS.1624